One subsystem of AGORA 1.03 Mycobacterium avium subsp. avium ATCC 25291, a genome-scale metabolic model of Mycobacterium avium subsp. avium ATCC 25291: 14 reactions and 38 genes.

- 2-Hydroxybutyrate + NAD+ ⇌ 2-Oxobutanoate + H+ + NADH in the cytosol. 2-Hydroxybutyrate:NAD+ Oxidoreductase (EC 1.1.1.27), encoded by g.2261.peg.1039.
- acetoacetate + ATP + CoA → Acetoacetyl-CoA + AMP + Diphosphate in the cytosol. Acetoacetyl Coenzyme A:Acetate Coa-Transferase (EC 6.2.1.16), encoded by (g.2261.peg.4545 or g.2261.peg.3138 or g.2261.peg.2211 or g.2261.peg.1144 or g.2261.peg.220 or g.2261.peg.4607 or g.2261.peg.278 or g.2261.peg.1845 or g.2261.peg.399 or g.2261.peg.1689 or g.2261.peg.142 or g.2261.peg.3079 or g.2261.peg.730 or g.2261.peg.472 or g.2261.peg.76 or g.2261.peg.390 or g.2261.peg.3928 or g.2261.peg.1110 or g.2261.peg.1972 or g.2261.peg.2314 or g.2261.peg.1453 or g.2261.peg.468 or g.2261.peg.2968 or g.2261.peg.1883) and unknown gene.
- Succinyl-CoA ⇌ (R)-methylmalonyl-CoA(5-) in the cytosol. Methylmalonyl-CoA mutase, encoded by g.2261.peg.4468.
- (R)-methylmalonyl-CoA(5-) ⇌ (S)-methylmalonyl-CoA(5-) in the cytosol. methylmalonyl-CoA epimerase (EC 5.1.99.1), encoded by g.2261.peg.273.
- (S)-methylmalonyl-CoA(5-) + pyruvate ⇌ Oxaloacetate + Propanoyl-CoA in the cytosol. S 2 Methyl 3 oxopropanoyl CoA pyruvate carboxyltransferase, encoded by g.2261.peg.1042.
- Malonyl-CoA + pyruvate ⇌ Acetyl-CoA + Oxaloacetate in the cytosol. Malonyl CoA pyruvate carboxytransferase, encoded by g.2261.peg.1042.
- H2O + Oxaloacetate + Propanoyl-CoA → 2-methylcitrate(3-) + CoA + H+ in the cytosol. 2-Methylcitrate Synthase (EC 2.3.3.5), encoded by g.2261.peg.2558.
- 2-methylcitrate(3-) → (Z)-but-2-ene-1,2,3-tricarboxylate + H2O in the cytosol. 2-methylcitrate dehydratase (EC 4.2.1.79), encoded by g.2261.peg.2836 or g.2261.peg.2073.
- (Z)-but-2-ene-1,2,3-tricarboxylate + H2O ⇌ (2S,3R)-3-hydroxybutane-1,2,3-tricarboxylate in the cytosol. 2-Methylisocitrate Dehydratase (EC 4.2.1.99), encoded by g.2261.peg.1923.
- (2S,3R)-3-hydroxybutane-1,2,3-tricarboxylate ⇌ pyruvate + Succinate in the cytosol. methylisocitrate lyase (EC 4.1.3.30), encoded by g.2261.peg.2842 or g.2261.peg.3411.
- phosphate + Propanoyl-CoA → CoA + Propanoyl phosphate in the cytosol. Phosphate acetyltransferase (EC 2.3.1.222, 2.3.1.8), encoded by g.2261.peg.3132.
- ADP + Propanoyl phosphate ⇌ ATP + propionate in the cytosol. Propionate kinase (EC 2.7.2.15), encoded by g.2261.peg.3008.
- ATP + CoA + propionate → ADP + phosphate + Propanoyl-CoA in the cytosol. Acetate Coenzyme A Ligase (ADP-Forming) (EC 6.2.1.13), encoded by unknown gene and g.2261.peg.3784.
- CoA + 3-oxopropanoate + NADP+ ⇌ H+ + Malonyl-CoA + NADPH in the cytosol. 3-Oxopropanoate:NADP+ oxidoreductase (decarboxylating, CoA-acetylating), encoded by g.2261.peg.2035.

Subsystem: Propanoate metabolism